Exchange and demand reactions in an organism or community that the file does not name
Subsystem of C_symbiosum (DriesClose/Validation-PaRMMoSaHN), a genome-scale metabolic model of an organism or community that the file does not name. It holds 168 reactions.

Boundary reactions, extracellular space, leaves the system: TRHL; L-Glutamate; L-Lysine; L-Aspartate; L-Glutamine; Ornithine; Urea; Choline; D-Ribose; L-Leucine; Galactose; Putrescine; Xylose; Maltose; Nitrate; Taurine; L-Arabinose; Spermidine; H2S2O3; BET; Vitamin B12; Uracil; Cytidine; XAN; Guanosine; L-Malate; Citrate; L-Alanine; BIOT; Riboflavin; Pyruvate; L-Asparagine; D-Fructose; Fumarate; GABA; GLUM; gamma-butyrobetaine; GLCN; LACT; L-Lactate; Amylotriose; D-Mannitol; Molybdate; Nitrite; Propionate; PPi; Puromycin; L-Rhamnose; Succinate; Xanthosine; Allantoin; Butyrate; L-Fucose; Carnitine; Deoxyguanosine; D-Lactate; Decanoate; ddca; Myristic acid; tetradecenoate; Palmitate; hexadecenoate; ocdca; octadecenoate; Hexanoate; octanoate; D-Galactonate; Hg2+; kdo2-lipid a; Maltotetraose; S-Adenosyl-L-methionine; Pb; 4-Hydroxyphenylacetate; D-Arabinose; Maltoheptaose; Maltodextrin; Benzoate; 4-Hydroxybenzoate; Itaconate; D-Mannose; Stachyose; (2,1-beta-D-fructan); Deoxycholate; beta-Lactose; Lacto-N-biose; Folate; starch (n=27, 3xalpha1-6, 23xalpha1-4)-e0; Maltotridecaose-e0; Maltoundecaose-e0; Maltooctaose-e0; Maltohexaose-e0; starch (n=19, 3xalpha1-6, 15xalpha1-4)-e0; Cholate; (5beta,7alpha,12alpha)-7,12-dihydroxy-3-oxocholan-24-oate; (3beta,5beta,7alpha,12alpha)-3,7,12-trihydroxycholan-24-oate; Cellulose; Cellotetraose; Glycogen; CO2; O2; 5-Methylthio-D-ribose; (R)-1,2-Propanediol; 1,2-Propanediol; Acetaldehyde; HCN; DMSO; Methyl sulfide; Ethanol; Formaldehyde; D-Glyceraldehyde; H2O2; H2S; H2; indol; Nitrous oxide; NO; Propanal; (CH3)3NO; MTTL; Methane; CO; Methanol; N2; hn; n-Butanol; Acetone; 1,3-Propanediol; 3-(1H-indol-3-yl)propanoate; Phenylpropanoate; Phloretate.

Boundary reactions, extracellular space, both ways: Phosphate; D-Glucose; Heme; Mn2+; Zn2+; Sulfate; L-Arginine; L-Histidine; L-Proline; Co2+; L-Valine; L-Threonine; Ni2+; Thiamin; L-Isoleucine; fe3; H+; Na+; L-Methionine; L-Cysteine; L-Tyrosine; L-Serine; Acetate; Ca2+; Cd2+; Cu2+; Fe2+; Glycine; K+; L-Tryptophan; Cl-; Mg; H2O; NH3; L-Phenylalanine; GSH.

Boundary reactions, cytosol, leaves the system: p-Cresol; Biomass.